P1_A7 (Mvgnu/glyclact): Membrane Lipid Metabolism
Organism: an organism or community that the file does not name
55 reactions and 19 genes.
The model file names no subsystems; reactions are grouped by the subsystem or pathway that their identifiers have in BiGG, VMH, KEGG or MetaCyc, so a group may be only a fragment of its pathway.

1. Acyl-CoA dehydrogenase (octadecanoyl-CoA)
   FAD + Stearoyl-CoA (n-C18:0CoA) <-> FADH2 + Trans-Octadec-2-enoyl-CoA  (cytosol)
   Genes: KGOJKEHJ_02249 or KGOJKEHJ_03042

2. 3-cis-2-trans-enoyl-CoA isomerase, EC 5.3.3.8
   Octadecenoyl-CoA (n-C18:1CoA) <-> Trans-Octadec-2-enoyl-CoA  (cytosol)
   Genes: KGOJKEHJ_03764 or KGOJKEHJ_04835

3. 3-hydroxyacyl-CoA dehydratase (3-hydroxyoctadecanoyl-CoA), EC 4.2.1.134, 4.2.1.17
   (S)-3-Hydroxyoctadecanoyl-CoA <-> H2O + Trans-Octadec-2-enoyl-CoA  (cytosol)
   Genes: KGOJKEHJ_03458 or KGOJKEHJ_03764 or KGOJKEHJ_04835

4. 3-cis-2-trans-enoyl-CoA isomerase, EC 5.3.3.8
   Tetradecenoyl-CoA (n-C14:1CoA) <-> Trans-Tetradec-2-enoyl-CoA  (cytosol)
   Genes: KGOJKEHJ_03764 or KGOJKEHJ_04835

5. Acyl-CoA dehydrogenase (tetradecanoyl-CoA), EC 1.3.3.6, 1.3.8.7, 1.3.8.8, 1.3.8.9, 1.3.99.-, 1.3.99.3
   FAD + Tetradecanoyl-CoA (n-C14:0CoA) <-> FADH2 + Trans-Tetradec-2-enoyl-CoA  (cytosol)
   Genes: KGOJKEHJ_02249 or KGOJKEHJ_03042

6. 3-hydroxyacyl-CoA dehydratase (3-hydroxytetradecanoyl-CoA), EC 4.2.1.17, 4.2.1.74
   (S)-3-Hydroxytetradecanoyl-CoA <-> H2O + Trans-Tetradec-2-enoyl-CoA  (cytosol)
   Genes: KGOJKEHJ_03458 or KGOJKEHJ_03764 or KGOJKEHJ_04835

7. 3-cis-2-trans-enoyl-CoA isomerase, EC 5.3.3.8
   Hexadecenoyl-CoA (n-C16:1CoA) <-> Trans-Hexadec-2-enoyl-CoA  (cytosol)
   Genes: KGOJKEHJ_03764 or KGOJKEHJ_04835

8. Acyl-CoA dehydrogenase (hexadecanoyl-CoA), EC 1.3.3.6, 1.3.8.7, 1.3.8.8, 1.3.8.9, 1.3.99.-, 1.3.99.3
   FAD + Palmitoyl-CoA (n-C16:0CoA) <-> FADH2 + Trans-Hexadec-2-enoyl-CoA  (cytosol)
   Genes: KGOJKEHJ_02249 or KGOJKEHJ_03042

9. 3-hydroxyacyl-CoA dehydratase (3-hydroxyhexadecanoyl-CoA), EC 4.2.1.17, 4.2.1.74
   (S)-3-Hydroxyhexadecanoyl-CoA <-> H2O + Trans-Hexadec-2-enoyl-CoA  (cytosol)
   Genes: KGOJKEHJ_03458 or KGOJKEHJ_03764 or KGOJKEHJ_04835

10. 3-hydroxyacyl-CoA dehydratase (3-hydroxypentanoyl-CoA)
   3-Hydroxypentoyl-CoA <-> H2O + Pent-2-enoyl-CoA  (cytosol)
   Genes: KGOJKEHJ_04835

11. 3-ketoacyl-CoA thiolase
   3-Oxododecanoyl-CoA + CoA -> Acetyl-CoA + Decanoyl-CoA (n-C10:0CoA)  (cytosol)
   Genes: KGOJKEHJ_03459 or KGOJKEHJ_03763

12. Acetyl-CoA C-acetyltransferase, EC 2.3.1.9
   2 Acetyl-CoA <-> Acetoacetyl-CoA + CoA  (cytosol)
   Genes: KGOJKEHJ_00622 or KGOJKEHJ_01114 or KGOJKEHJ_03459 or KGOJKEHJ_03763

13. 3-hydroxyacyl-CoA dehydrogenase (acetoacetyl-CoA), EC 1.1.1.35
   Acetoacetyl-CoA + H+ + NADH <-> (S)-3-Hydroxybutanoyl-CoA + NAD+  (cytosol)
   Genes: KGOJKEHJ_03458 or KGOJKEHJ_03764

14. 3-hydroxyacyl-CoA dehydratase (3-hydroxybutanoyl-CoA), EC 4.2.1.150, 4.2.1.17, 4.2.1.55
   (S)-3-Hydroxybutanoyl-CoA <-> Crotonoyl-CoA + H2O  (cytosol)
   Genes: KGOJKEHJ_03458 or KGOJKEHJ_03764 or KGOJKEHJ_04835

15. Acyl-CoA dehydrogenase (butanoyl-CoA)
   Crotonoyl-CoA + FADH2 -> Butanoyl-CoA + FAD  (cytosol)
   Genes: KGOJKEHJ_00075

16. Acetyl-CoA C-acyltransferase (butanoyl-CoA) (r), EC 2.3.1.16, 2.3.1.9
   Acetyl-CoA + Butanoyl-CoA <-> 3-Oxohexanoyl-CoA + CoA  (cytosol)
   Genes: KGOJKEHJ_03459 or KGOJKEHJ_03763

17. 3-ketoacyl-CoA thiolase
   3-Oxohexanoyl-CoA + CoA -> Acetyl-CoA + Butanoyl-CoA  (cytosol)
   Genes: KGOJKEHJ_03459 or KGOJKEHJ_03763

18. Acetyl-CoA C-acyltransferase (hexanoyl-CoA) (r), EC 2.3.1.9
   Acetyl-CoA + Hexanoyl-CoA (n-C6:0CoA) <-> 3-Oxooctanoyl-CoA + CoA  (cytosol)
   Genes: KGOJKEHJ_03459 or KGOJKEHJ_03763

19. 3-ketoacyl-CoA thiolase
   3-Oxooctanoyl-CoA + CoA -> Acetyl-CoA + Hexanoyl-CoA (n-C6:0CoA)  (cytosol)
   Genes: KGOJKEHJ_03459 or KGOJKEHJ_03763

20. Acetyl-CoA C-acyltransferase (octanoyl-CoA) (r), EC 2.3.1.16, 2.3.1.9
   Acetyl-CoA + Octanoyl-CoA (n-C8:0CoA) <-> 3-Oxodecanoyl-CoA + CoA  (cytosol)
   Genes: KGOJKEHJ_03459 or KGOJKEHJ_03763

21. 3-ketoacyl-CoA thiolase
   3-Oxodecanoyl-CoA + CoA -> Acetyl-CoA + Octanoyl-CoA (n-C8:0CoA)  (cytosol)
   Genes: KGOJKEHJ_03459 or KGOJKEHJ_03763

22. Acetyl-CoA C-acyltransferase (decanoyl-CoA) (r), EC 2.3.1.9
   Acetyl-CoA + Decanoyl-CoA (n-C10:0CoA) <-> 3-Oxododecanoyl-CoA + CoA  (cytosol)
   Genes: KGOJKEHJ_03459 or KGOJKEHJ_03763

23. 3-hydroxyacyl-CoA dehydrogenase (3-oxododecanoyl-CoA), EC 1.1.1.211, 1.1.1.35
   3-Oxododecanoyl-CoA + H+ + NADH <-> (S)-3-Hydroxydodecanoyl-CoA + NAD+  (cytosol)
   Genes: KGOJKEHJ_03458 or KGOJKEHJ_03764

24. 3-hydroxyacyl-CoA dehydratase (3-hydroxydodecanoyl-CoA), EC 4.2.1.17, 4.2.1.74
   (S)-3-Hydroxydodecanoyl-CoA <-> Trans-Dodec-2-enoyl-CoA + H2O  (cytosol)
   Genes: KGOJKEHJ_03458 or KGOJKEHJ_03764 or KGOJKEHJ_04835

25. Acyl-CoA dehydrogenase (dodecanoyl-CoA), EC 1.3.3.6, 1.3.8.7, 1.3.8.8, 1.3.99.-, 1.3.99.3
   Dodecanoyl-CoA (n-C12:0CoA) + FAD <-> Trans-Dodec-2-enoyl-CoA + FADH2  (cytosol)
   Genes: KGOJKEHJ_02249 or KGOJKEHJ_03042

26. 3-hydroxyacyl-CoA dehydrogenase (3-oxododecanoyl-CoA), EC 1.1.1.211, 1.1.1.35
   (S)-3-Hydroxydodecanoyl-CoA + NAD+ -> 3-Oxododecanoyl-CoA + H+ + NADH  (cytosol)
   Genes: KGOJKEHJ_03458 or KGOJKEHJ_03764

27. Acetyl-CoA C-acyltransferase (dodecanoyl-CoA) (r), EC 2.3.1.16, 2.3.1.9
   Acetyl-CoA + Dodecanoyl-CoA (n-C12:0CoA) <-> 3-Oxotetradecanoyl-CoA + CoA  (cytosol)
   Genes: KGOJKEHJ_03459 or KGOJKEHJ_03763

28. 3-ketoacyl-CoA thiolase
   3-Oxotetradecanoyl-CoA + CoA -> Acetyl-CoA + Dodecanoyl-CoA (n-C12:0CoA)  (cytosol)
   Genes: KGOJKEHJ_03459 or KGOJKEHJ_03763

29. Acetyl-CoA C-acyltransferase (tetradecanoyl-CoA) (r), EC 2.3.1.155, 2.3.1.16, 2.3.1.9
   Acetyl-CoA + Tetradecanoyl-CoA (n-C14:0CoA) <-> 3-Oxohexadecanoyl-CoA + CoA  (cytosol)
   Genes: KGOJKEHJ_03459 or KGOJKEHJ_03763

30. 3-ketoacyl-CoA thiolase
   3-Oxohexadecanoyl-CoA + CoA -> Acetyl-CoA + Tetradecanoyl-CoA (n-C14:0CoA)  (cytosol)
   Genes: KGOJKEHJ_03459 or KGOJKEHJ_03763

31. Acetyl-CoA acyltransferase (hexadecanoyl-CoA), (r)
   3-Oxooctadecanoyl-CoA + CoA <-> Acetyl-CoA + Palmitoyl-CoA (n-C16:0CoA)  (cytosol)
   Genes: KGOJKEHJ_03459 or KGOJKEHJ_03763

32. Acetyl-CoA carboxylase, EC 6.4.1.2
   Acetyl-CoA + ATP + Bicarbonate -> ADP + H+ + Malonyl CoA + Phosphate  (cytosol)
   Genes: KGOJKEHJ_04393 or (KGOJKEHJ_01513 and KGOJKEHJ_01514 and KGOJKEHJ_03414 and KGOJKEHJ_04160)

33. Malonyl-CoA-ACP transacylase, EC 2.3.1.-, 2.3.1.0, 2.3.1.39, 2.3.1.85, 2.3.1.86
   Acyl carrier protein + Malonyl CoA <-> CoA + Malonyl-[acyl-carrier protein]  (cytosol)
   Genes: KGOJKEHJ_02306 or (KGOJKEHJ_01190 and KGOJKEHJ_01192)

34. Acetyl-CoA:oxalate CoA-transferase
   Acetyl-CoA + Oxalate <-> Acetate + Oxalyl-CoA  (cytosol)
   Genes: KGOJKEHJ_03266

35. 3-hydroxyacyl-CoA dehydrogenase (3-oxohexadecanoyl-CoA), EC 1.1.1.211, 1.1.1.35
   3-Oxohexadecanoyl-CoA + H+ + NADH <-> (S)-3-Hydroxyhexadecanoyl-CoA + NAD+  (cytosol)
   Genes: KGOJKEHJ_03458 or KGOJKEHJ_03764

36. 3-hydroxyacyl-CoA dehydrogenase (3-oxohexadecanoyl-CoA), EC 1.1.1.211, 1.1.1.35
   (S)-3-Hydroxyhexadecanoyl-CoA + NAD+ -> 3-Oxohexadecanoyl-CoA + H+ + NADH  (cytosol)
   Genes: KGOJKEHJ_03458 or KGOJKEHJ_03764

37. 3-hydroxyacyl-CoA dehydrogenase (3-oxotetradecanoyl-CoA), EC 1.1.1.211, 1.1.1.35
   3-Oxotetradecanoyl-CoA + H+ + NADH <-> (S)-3-Hydroxytetradecanoyl-CoA + NAD+  (cytosol)
   Genes: KGOJKEHJ_03458 or KGOJKEHJ_03764

38. 3-hydroxyacyl-CoA dehydrogenase (3-oxotetradecanoyl-CoA), EC 1.1.1.211, 1.1.1.35
   (S)-3-Hydroxytetradecanoyl-CoA + NAD+ -> 3-Oxotetradecanoyl-CoA + H+ + NADH  (cytosol)
   Genes: KGOJKEHJ_03458 or KGOJKEHJ_03764

39. Acyl-CoA dehydrogenase (octanoyl-CoA), EC 1.3.3.6, 1.3.8.7, 1.3.8.8, 1.3.99.-, 1.3.99.3
   FAD + Octanoyl-CoA (n-C8:0CoA) <-> FADH2 + Trans-Oct-2-enoyl-CoA  (cytosol)
   Genes: KGOJKEHJ_02249 or KGOJKEHJ_03042

40. 3-hydroxyacyl-CoA dehydratase (3-hydroxyoctanoyl-CoA), EC 4.2.1.17, 4.2.1.74
   (S)-3-Hydroxyoctanoyl-CoA <-> H2O + Trans-Oct-2-enoyl-CoA  (cytosol)
   Genes: KGOJKEHJ_03458 or KGOJKEHJ_03764 or KGOJKEHJ_04835

41. 3-hydroxyacyl-CoA dehydrogenase (3-oxodecanoyl-CoA), EC 1.1.1.211, 1.1.1.35
   3-Oxodecanoyl-CoA + H+ + NADH <-> (S)-3-Hydroxydecanoyl-CoA + NAD+  (cytosol)
   Genes: KGOJKEHJ_03458 or KGOJKEHJ_03764

42. 3-hydroxyacyl-CoA dehydratase (3-hydroxydecanoyl-CoA), EC 4.2.1.17, 4.2.1.74
   (S)-3-Hydroxydecanoyl-CoA <-> Trans-Dec-2-enoyl-CoA + H2O  (cytosol)
   Genes: KGOJKEHJ_03458 or KGOJKEHJ_03764 or KGOJKEHJ_04835

43. Acyl-CoA dehydrogenase (decanoyl-CoA), EC 1.3.99.3
   Decanoyl-CoA (n-C10:0CoA) + FAD <-> Trans-Dec-2-enoyl-CoA + FADH2  (cytosol)
   Genes: KGOJKEHJ_02249 or KGOJKEHJ_03042

44. 3-hydroxyacyl-CoA dehydrogenase (3-oxodecanoyl-CoA), EC 1.1.1.211, 1.1.1.35
   (S)-3-Hydroxydecanoyl-CoA + NAD+ -> 3-Oxodecanoyl-CoA + H+ + NADH  (cytosol)
   Genes: KGOJKEHJ_03458 or KGOJKEHJ_03764

45. Acyl-CoA dehydrogenase (hexanoyl-CoA), EC 1.3.99.3
   FAD + Hexanoyl-CoA (n-C6:0CoA) <-> FADH2 + Trans-Hex-2-enoyl-CoA  (cytosol)
   Genes: KGOJKEHJ_02249 or KGOJKEHJ_03042

46. 3-hydroxyacyl-CoA dehydratase (3-hydroxyhexanoyl-CoA), EC 4.2.1.17, 4.2.1.74
   (S)-3-Hydroxyhexanoyl-CoA <-> H2O + Trans-Hex-2-enoyl-CoA  (cytosol)
   Genes: KGOJKEHJ_03458 or KGOJKEHJ_03764 or KGOJKEHJ_04835

47. 3-hydroxyacyl-CoA dehydrogenase (3-oxooctanoyl-CoA), EC 1.1.1.211, 1.1.1.35
   3-Oxooctanoyl-CoA + H+ + NADH <-> (S)-3-Hydroxyoctanoyl-CoA + NAD+  (cytosol)
   Genes: KGOJKEHJ_03458 or KGOJKEHJ_03764

48. 3-hydroxyacyl-CoA dehydrogenase (3-oxooctanoyl-CoA), EC 1.1.1.211, 1.1.1.35
   (S)-3-Hydroxyoctanoyl-CoA + NAD+ -> 3-Oxooctanoyl-CoA + H+ + NADH  (cytosol)
   Genes: KGOJKEHJ_03458 or KGOJKEHJ_03764

49. Acyl-CoA dehydrogenase (butanoyl-CoA), EC 1.3.3.6, 1.3.8.1, 1.3.8.7, 1.3.99.-, 1.3.99.3
   Butanoyl-CoA + FAD -> Crotonoyl-CoA + FADH2  (cytosol)
   Genes: KGOJKEHJ_02249 or KGOJKEHJ_03042

50. 3-hydroxyacyl-CoA dehydrogenase (3-oxohexanoyl-CoA), EC 1.1.1.211, 1.1.1.35
   3-Oxohexanoyl-CoA + H+ + NADH <-> (S)-3-Hydroxyhexanoyl-CoA + NAD+  (cytosol)
   Genes: KGOJKEHJ_03458 or KGOJKEHJ_03764

51. 3-hydroxyacyl-CoA dehydrogenase (3-oxohexanoyl-CoA), EC 1.1.1.211, 1.1.1.35
   (S)-3-Hydroxyhexanoyl-CoA + NAD+ -> 3-Oxohexanoyl-CoA + H+ + NADH  (cytosol)
   Genes: KGOJKEHJ_03458 or KGOJKEHJ_03764

52. 3-hydroxyacyl-CoA dehydrogenase (acetoacetyl-CoA), EC 1.1.1.35
   (S)-3-Hydroxybutanoyl-CoA + NAD+ -> Acetoacetyl-CoA + H+ + NADH  (cytosol)
   Genes: KGOJKEHJ_03458 or KGOJKEHJ_03764

53. 3-ketoacyl-CoA thiolase, EC 2.3.1.9
   Acetoacetyl-CoA + CoA -> 2 Acetyl-CoA  (cytosol)
   Genes: KGOJKEHJ_03459 or KGOJKEHJ_03763

54. 3-hydroxyacyl-CoA dehydrogenase (3-oxooctadecanoyl-CoA), peroxisomal, EC 1.1.1.35
   3-Oxooctadecanoyl-CoA + H+ + NADH <-> (S)-3-Hydroxyoctadecanoyl-CoA + NAD+  (cytosol)
   Genes: KGOJKEHJ_03458 or KGOJKEHJ_03764

55. 3-hydroxyacyl-CoA dehydrogenase (3-oxooctadecanoyl-CoA), EC 1.1.1.35
   (S)-3-Hydroxyoctadecanoyl-CoA + NAD+ -> 3-Oxooctadecanoyl-CoA + H+ + NADH  (cytosol)
   Genes: KGOJKEHJ_03458 or KGOJKEHJ_03764 or KGOJKEHJ_04835

Genes: KGOJKEHJ_03459, KGOJKEHJ_03763, KGOJKEHJ_00622, KGOJKEHJ_01114, KGOJKEHJ_04393, KGOJKEHJ_01513, KGOJKEHJ_01514, KGOJKEHJ_03414, KGOJKEHJ_04160, KGOJKEHJ_02249, KGOJKEHJ_03042, KGOJKEHJ_00075, KGOJKEHJ_03266, KGOJKEHJ_03764, KGOJKEHJ_04835, KGOJKEHJ_03458, KGOJKEHJ_02306, KGOJKEHJ_01190, KGOJKEHJ_01192